Path2Models BMID000000141084: Sulfur metabolism
Organism: Stackebrandtia nassauensis (strain DSM 44728 / NRRL B-16338 / NBRC 102104 / LLR-40K-21)
13 reactions and 18 genes.
The model assigns no subsystems; reactions are grouped by the KEGG pathway of their KEGG reaction, so a group may be only a fragment of its pathway. Arrows are two-way because the pipeline did not curate directions.

- acetate + L-cysteine zwitterion <=> O-acetyl-L-serine zwitterion + hydrogen sulfide in the intracellular. O3-acetyl-L-serine:hydrogen-sulfide 2-amino-2-carboxyethyltransferase (EC 2.5.1.47, 2.5.1.49, 2.5.1.65, 4.2.99.8), encoded by Snas_0817 or Snas_1541 or Snas_4716 or MetaCyc_GHHC_1556_MONOMER.
- CoA + O-acetyl-L-serine zwitterion <=> acetyl-CoA(4-) + L-serine in the intracellular. acetyl-CoA:L-serine O-acetyltransferase (EC 2.3.1.30), no gene assigned.
- O-succinyl-L-homoserinate(1-) + hydrogen sulfide <=> homocysteine zwitterion + succinate(2-) in the intracellular. O4-succinyl-L-homoserine:hydrogen sulfide S-(3-amino-3-carboxypropyl)transferase (EC 2.5.1.-, 2.5.1.48, 4.2.99.9), encoded by Snas_1499 or Snas_4933.
- 8 H(+) + 3 reduced ferredoxin + HSO(3)(-) <=> 3 oxidized ferredoxin + 3 H2O + hydrogen sulfide in the intracellular. Hydrogen-sulfide:ferredoxin oxidoreductase (EC 1.8.7.1), encoded by Snas_5167 or MetaCyc_GHHC_5202_MONOMER.
- 3 H2O + 3 NADP(+) + hydrogen sulfide <=> 3 H(+) + 3 NADPH + HSO(3)(-) in the intracellular. hydrogen-sulfide:NADP+ oxidoreductase (EC 1.8.1.2, 1.8.2.2), encoded by Snas_5167 or MetaCyc_GHHC_5202_MONOMER.
- H(+) + thioredoxin disulfide + adenosine 3',5'-bisphosphate + HSO(3)(-) <=> thioredoxin + 3'-phosphoadenosine-5'-phosphosulfate in the intracellular. adenosine 3',5'-bisphosphate,sulfite:oxidized-thioredoxin oxidoreductase (3'-phosphoadenosine-5'-phosphosulfate -forming) (EC 1.8.4.8), encoded by Snas_5165 or MetaCyc_GHHC_5200_MONOMER.
- H(+) + 3'-phosphoadenosine-5'-phosphosulfate + ADP <=> adenosine 5'-phosphosulfate + ATP in the intracellular. ATP:adenylylsulfate 3'-phosphotransferase (EC 2.7.1.25), encoded by Snas_1296 or Snas_1294 or MetaCyc_GHHC_5847_MONOMER.
- H(+) + ATP + sulfate <=> diphosphate(3-) + adenosine 5'-phosphosulfate in the intracellular. ATP:sulfate adenylyltransferase (EC 2.7.7.4), encoded by Snas_1295 or Snas_1296 or Snas_5804 or MetaCyc_GHHC_1309_MONOMER or MetaCyc_GHHC_1310_MONOMER.
- H2O + 3'-phosphoadenosine-5'-phosphosulfate <=> adenosine 5'-phosphosulfate + phosphate in the intracellular. 3'-Phospho-5'-adenylyl sulfate 3'-phosphohydrolase (EC 3.1.3.7), encoded by Snas_1294 or Snas_1296.
- H(+) + sulfate + ADP <=> adenosine 5'-phosphosulfate + phosphate in the intracellular. ADP:sulfate adenylyltransferase (EC 2.7.7.5), encoded by Snas_1295 or Snas_1296 or Snas_5804.
- H2O + adenosine 5'-phosphosulfate <=> 2 H(+) + AMP + sulfate in the intracellular. Adenylylsulfate sulfohydrolase (EC 3.6.2.1), encoded by Snas_1295 or Snas_1296 or Snas_5804.
- 3 H2O + hydrogen sulfide + an oxidized electron acceptor <=> 6 H(+) + AH2 + HSO(3)(-) in the intracellular. hydrogen-sulfide:acceptor oxidoreductase (EC 1.8.99.1), encoded by Snas_5167.
- H(+) + hydrogen cyanide + trioxidosulfanidosulfate(1-) <=> H(+) + isothiocyanic acid + HSO(3)(-) in the intracellular. thiosulfate:cyanide sulfurtranserase (EC 2.8.1.1), encoded by MetaCyc_GHHC_1042_MONOMER.